One subsystem of AGORA2 Streptococcus pneumoniae GA17328, a genome-scale metabolic model of Streptococcus pneumoniae GA17328, version 2.01: 10 reactions and 15 genes.

reaction | equation | compartment | EC | gene rule | PMID
6-phospho-beta-galactosidase | Water + Lactose 6-phosphate <=> 6-Phospho-D-galactose + D-glucose | cytosol | 3.2.1.85 | - | -
6-phospho-beta-galactosidase | Water + Lactose 6-phosphate <=> 6-Phospho-D-galactose + beta D-glucose | cytosol | 3.2.1.85 | SPAR49_RS06330 or SPAR49_RS06335 or SPAR49_RS09555 | -
galactose-6-phosphate isomerase | 6-Phospho-D-galactose <=> D-Tagatose 6-phosphate | cytosol | 5.3.1.26 | SPAR49_RS09590 or SPAR49_RS09585 | -
b-galactosidase | Water + Lactose => D-Galactose + D-glucose | cytosol | 3.2.1.23 | SPAR49_RS07030 or SPAR49_RS04425 | -
Galactokinase | ATP + D-Galactose => ADP + D-galactopyranose 1-phosphate + proton | cytosol | 2.7.1.6 | SPAR49_RS12600 | -
Galactose-1-Phosphate Uridylyltransferase | D-galactopyranose 1-phosphate + proton + UTP <=> Diphosphate + UDP-D-galactose(2-) | cytosol | 2.7.7.10, 2.7.7.64 | SPAR49_RS12595 or SPAR49_RS12490 | -
UDPglucose 4-Epimerase | UDPglucose <=> UDP-D-galactose(2-) | cytosol | 5.1.3.2 | SPAR49_RS12485 or SPAR49_RS12665 or SPAR49_RS11430 | -
UDPglucose-Hexose-1-Phosphate Uridylyltransferase | D-galactopyranose 1-phosphate + UDPglucose <=> D-Glucose 1-phosphate + UDP-D-galactose(2-) | cytosol | 2.7.7.12 | - | -
UTP-Glucose-1-Phosphate Uridylyltransferase | D-Glucose 1-phosphate + proton + UTP <=> Diphosphate + UDPglucose | cytosol | 2.7.7.9 | SPAR49_RS14005 | -
Tagatose-bisphosphate aldolase | D-Tagatose 1,6-biphosphate <=> Dihydroxyacetone phosphate + Glyceraldehyde 3-phosphate | cytosol | 4.1.2.40 | SPAR49_RS09575 | -

Subsystem: Galactose metabolism